Organism: Bos taurus
Category: Metabolite Pathway / Metabolic
Propagated by homology from SMP0020523

## Description
A triglyceride (TG, triacylglycerol, TAG, or triacylglyceride) is an ester derived from glycerol and three fatty acids. Triglycerides are the main constituents of body fat in humans and other animals, as well as vegetable fat. They are also present in the blood to enable the bidirectional transference of adipose fat and blood glucose from the liver, and are a major component of human skin oils. (Wikipedia) De novo biosynthesis of triglycerides is also known as the phosphatidic acid pathway, and it is mainly associated with the liver and adipose tissue. All membrane-localized enzymes are coloured dark green in the image. First, dihydroxyacetone phosphate (or glycerone phosphate) from glycolysis is used by the cytosolic enzyme glycerol-3-phosphate dehydrogenase [NAD(+)] to synthesize sn-glycerol 3-phosphate. Second, the mitochondrial outer membrane enzyme glycerol-3-phosphate acyltransferase esterifies an acyl-group to the sn-1 position of sn-glycerol 3-phosphate to form 1-acyl-sn-glycerol 3-phosphate (lysophosphatidic acid or LPA). The next three steps are localized to the endoplasmic reticulum membrane. The enzyme 1-acyl-sn-glycerol-3-phosphate acyltransferase converts LPA into phosphatidic acid (1,2-diacyl-sn-glycerol 3-phosphate) by esterifying an acyl-group to the sn-2 position of the glycerol backbone. Next, magnesium-dependent phosphatidate phosphatase catalyzes the conversion of phosphatidic acid into diacylglycerol. Last, the enzyme diacylglycerol O-acyltransferase synthesizes triacylglycerol from diacylglycerol and a fatty acyl-CoA.

## Reactions among these elements
1. Dihydroxyacetone phosphate + NADH => Glycerol 3-phosphate + NAD; catalyst: Glycerol-3-phosphate dehydrogenase [NAD(+)], cytoplasmic (GPD1)
2. Tetracosanoyl-CoA   + Glycerol 3-phosphate => Coenzyme A + LysoPA(24:0/0:0); catalyst: Glycerol-3-phosphate acyltransferase (GNPAT)
3. LysoPA(24:0/0:0) + α-Linolenoyl-CoA => Coenzyme A + PA(24:0/18:3(9Z,12Z,15Z)); catalyst: 1-Acyl-sn-glycerol-3-phosphate acyltransferase
4. PA(24:0/18:3(9Z,12Z,15Z)) + Water => DG(24:0/18:3(9Z,12Z,15Z)/0:0) + Phosphate; catalyst: Phosphatidate phosphatase
5. DG(24:0/18:3(9Z,12Z,15Z)/0:0) + γ-Linolenoyl-CoA => TG(24:0/18:3(9Z,12Z,15Z)/18:3(6Z,9Z,12Z)) + Coenzyme A; catalyst: Diacylglycerol O-acyltransferase

## Proteins
Glycerol-3-phosphate dehydrogenase [NAD(+)], cytoplasmic (GPD1, Q5EA88)

## Metabolites
Coenzyme A; DG(24:0/18:3(9Z,12Z,15Z)/0:0); Dihydroxyacetone phosphate; Glycerol 3-phosphate; Hydrogen Ion; LysoPA(24:0/0:0); NAD; NADH; PA(24:0/18:3(9Z,12Z,15Z)); Phosphate; Tetracosanoyl-CoA  ; TG(24:0/18:3(9Z,12Z,15Z)/18:3(6Z,9Z,12Z)); Water; α-Linolenoyl-CoA; γ-Linolenoyl-CoA

## References
PMID 16305752, PMID 16276094, PMID 11860120, PMID 19393038, PMID 11827942, PMID 12077321

Pathway: De Novo Triacylglycerol Biosynthesis TG(24:0/18:3(9Z,12Z,15Z)/18:3(6Z,9Z,12Z)) (SMP0154048, PW155717)